Valine, leucine and isoleucine degradation - Streptococcus suis SC84 (serotype 2)
KEGG pathway sss00280
Organism: Streptococcus suis SC84 (serotype 2) (Prokaryotes > Bacteria > Bacilli > Streptococcus)
Derived from the reference map by orthology, which does not show that the pathway is active here.
Class: Metabolism > Amino acid metabolism

Reactions:
  L-Leucine <=> 4-Methyl-2-oxopentanoate. L-Leucine + 2-Oxoglutarate <=> 4-Methyl-2-oxopentanoate + L-Glutamate (R01090, EC 2.6.1.42). Catalysed by branched-chain amino acid aminotransferase: SSUSC84_0683.
  Enzyme N6-(dihydrolipoyl)lysine => Enzyme N6-(lipoyl)lysine. Enzyme N6-(dihydrolipoyl)lysine + NAD+ <=> Enzyme N6-(lipoyl)lysine + NADH + H+ (R07618, EC 1.8.1.4). Catalysed by dihydrolipoyl dehydrogenase: acoL (SSUSC84_1659).
  Acetyl-CoA <=> Acetoacetyl-CoA. 2 Acetyl-CoA <=> CoA + Acetoacetyl-CoA (R00238, EC 2.3.1.9). Catalysed by acetyl-CoA C-acetyltransferase: atoB (SSUSC84_1481).
  Acetyl-CoA + Acetoacetyl-CoA => (S)-3-Hydroxy-3-methylglutaryl-CoA. (S)-3-Hydroxy-3-methylglutaryl-CoA + CoA <=> Acetyl-CoA + H2O + Acetoacetyl-CoA (R01978, EC 2.3.3.10). Catalysed by hydroxymethylglutaryl-CoA synthase: mvaS (SSUSC84_1482).
  L-Valine <=> 3-Methyl-2-oxobutanoic acid. L-Valine + 2-Oxoglutarate <=> 3-Methyl-2-oxobutanoic acid + L-Glutamate (R01214, EC 2.6.1.42). Catalysed by branched-chain amino acid aminotransferase: SSUSC84_0683.
  L-Isoleucine <=> (S)-3-Methyl-2-oxopentanoic acid. L-Isoleucine + 2-Oxoglutarate <=> (S)-3-Methyl-2-oxopentanoic acid + L-Glutamate (R02199, EC 2.6.1.42). Catalysed by branched-chain amino acid aminotransferase: SSUSC84_0683.
